Microbial metabolism in diverse environments - Candidatus Shikimatogenerans bostrichidophilus
KEGG pathway sbos01120
Organism: Candidatus Shikimatogenerans bostrichidophilus (Prokaryotes > Bacteria > Bacteroidota > Shikimatogenerans)
The steps and any description are KEGG's general ones. This genome's genes are matched to them by orthology.
Only part of this genome's gene assignments is listed here.
Class: Pathway map

## Reactions
  L-Glutamate <=> L-Glutamyl-tRNA(Glu). tRNA(Glu) + L-Glutamate + ATP <=> L-Glutamyl-tRNA(Glu) + Diphosphate + AMP (R05578, EC 6.1.1.17). Catalysed by glutamyl-tRNA synthetase: gltX (NHG07_00570).
